A KEGG organism pathway
Organism: Acinetobacter defluvii (Prokaryotes > Bacteria > other Gammaproteobacteria > Acinetobacter)
Projected from a reference pathway through KEGG orthologs, so not all of it need apply to this organism.

Reaction sequence 1 (genes listed for only part of it)
1. Catechol => 2-Hydroxymuconate semialdehyde. Catechol + Oxygen <=> 2-Hydroxymuconate semialdehyde (R00816, EC 1.13.11.2). Catalysed by catechol 2,3-dioxygenase: DJ533_01805.
2. 2-Hydroxymuconate semialdehyde => 2-Hydroxymuconate. Reaction R02762. No gene is listed for this step.
3. 2-Hydroxymuconate => gamma-Oxalocrotonate. Reaction R03966. No gene is listed for this step.
4. gamma-Oxalocrotonate => 2-Hydroxy-2,4-pentadienoate. Reaction R02602. No gene is listed for this step.
Alternative to steps 2-4: 2-Hydroxymuconate semialdehyde => 2-Hydroxy-2,4-pentadienoate. 2-Hydroxy-2,4-pentadienoate + Formate <=> 2-Hydroxymuconate semialdehyde + H2O (R02604, EC 3.7.1.9). Catalysed by 2-hydroxymuconate-semialdehyde hydrolase: DJ533_01800, DJ533_16950.
5. 2-Hydroxy-2,4-pentadienoate => 4-Hydroxy-2-oxopentanoate. 2-Hydroxy-2,4-pentadienoate + H2O <=> 4-Hydroxy-2-oxopentanoate (R02601, EC 4.2.1.80). Catalysed by 2-keto-4-pentenoate hydratase: DJ533_01790, mhpD (DJ533_16970).
6. 4-Hydroxy-2-oxopentanoate => Pyruvate + Acetaldehyde. Acetaldehyde + Pyruvate <=> 4-Hydroxy-2-oxopentanoate (R00750, EC 4.1.3.39). Catalysed by 4-hydroxy 2-oxovalerate aldolase: dmpG (DJ533_01780); 4-hydroxy-2-oxovalerate/4-hydroxy-2-oxohexanoate aldolase: dmpG (DJ533_16960).
7. Acetaldehyde => Acetyl-CoA. Acetaldehyde + CoA + NAD+ <=> Acetyl-CoA + NADH + H+ (R00228, EC 1.2.1.10). Catalysed by acetaldehyde dehydrogenase: DJ533_01785; acetaldehyde/propanal dehydrogenase: DJ533_16965.
8. New starting compound: 4-Methylcatechol => 2-Hydroxy-5-methyl-cis,cis-muconic semialdehyde. 4-Methylcatechol + Oxygen <=> 2-Hydroxy-5-methyl-cis,cis-muconic semialdehyde (R05295, EC 1.13.11.2). Catalysed by catechol 2,3-dioxygenase: DJ533_01805.
9. 2-Hydroxy-5-methyl-cis,cis-muconic semialdehyde => 2-Hydroxy-5-methyl-cis,cis-muconate. Reaction R05353. No gene is listed for this step.
10. 2-Hydroxy-5-methyl-cis,cis-muconate => 2-Oxo-5-methyl-cis-muconate. Reaction R05389. No gene is listed for this step.
11. 2-Oxo-5-methyl-cis-muconate => 2-Hydroxy-cis-hex-2,4-dienoate. Reaction R05374. No gene is listed for this step.
Alternative to steps 9-11: 2-Hydroxy-5-methyl-cis,cis-muconic semialdehyde => 2-Hydroxy-cis-hex-2,4-dienoate. 2-Hydroxy-5-methyl-cis,cis-muconic semialdehyde + H2O <=> Formate + 2-Hydroxy-cis-hex-2,4-dienoate (R05865, EC 3.7.1.9). Catalysed by 2-hydroxymuconate-semialdehyde hydrolase: DJ533_01800, DJ533_16950.
12. 2-Hydroxy-cis-hex-2,4-dienoate => 4-Hydroxy-2-oxohexanoic acid. Reaction R05864. No gene is listed for this step.
13. 4-Hydroxy-2-oxohexanoic acid => Pyruvate + Propanal. Propanal + Pyruvate <=> 4-Hydroxy-2-oxohexanoic acid (R05298, EC 4.1.3.43). Catalysed by 4-hydroxy-2-oxovalerate/4-hydroxy-2-oxohexanoate aldolase: dmpG.
14. Propanal => Propanoyl-CoA. Propanal + NAD+ + CoA <=> Propanoyl-CoA + NADH + H+ (R09097, EC 1.2.1.87). Catalysed by acetaldehyde/propanal dehydrogenase: DJ533_16965.

Reaction sequence 2
1. Benzoate => (1R,6S)-1,6-Dihydroxycyclohexa-2,4-diene-1-carboxylate. Benzoate + NADH + H+ + Oxygen <=> (1R,6S)-1,6-Dihydroxycyclohexa-2,4-diene-1-carboxylate + NAD+ (R05621, EC 1.14.12.10). Catalysed by benzoate/toluate 1,2-dioxygenase subunit alpha: benA (DJ533_10805); benzoate/toluate 1,2-dioxygenase subunit beta: benB (DJ533_10810); benzoate/toluate 1,2-dioxygenase reductase component: DJ533_10815.
2. (1R,6S)-1,6-Dihydroxycyclohexa-2,4-diene-1-carboxylate => Catechol. (1R,6S)-1,6-Dihydroxycyclohexa-2,4-diene-1-carboxylate + NAD+ <=> Catechol + NADH + CO2 + H+ (R00813, EC 1.3.1.25). Catalysed by dihydroxycyclohexadiene carboxylate dehydrogenase: DJ533_10820.
3. New starting compound: Toluate => cis-1,2-Dihydroxy-4-methylcyclohexa-3,5-diene-1-carboxylate. Toluate + Oxygen + NADH + H+ <=> cis-1,2-Dihydroxy-4-methylcyclohexa-3,5-diene-1-carboxylate + NAD+ (R05290, EC 1.14.12.-). Catalysed by benzoate/toluate 1,2-dioxygenase subunit alpha: benA; benzoate/toluate 1,2-dioxygenase subunit beta: benB; benzoate/toluate 1,2-dioxygenase reductase component: DJ533_10815.
4. cis-1,2-Dihydroxy-4-methylcyclohexa-3,5-diene-1-carboxylate => 4-Methylcatechol. cis-1,2-Dihydroxy-4-methylcyclohexa-3,5-diene-1-carboxylate + NAD+ <=> 4-Methylcatechol + CO2 + NADH + H+ (R05292, EC 1.3.1.67). Catalysed by dihydroxycyclohexadiene carboxylate dehydrogenase: DJ533_10820.
5. New starting compound: o-Toluate => 1,2-Dihydroxy-6-methylcyclohexa-3,5-dienecarboxylate. o-Toluate + Oxygen + NADH + H+ <=> 1,2-Dihydroxy-6-methylcyclohexa-3,5-dienecarboxylate + NAD+ (R05428, EC 1.14.12.-). Catalysed by benzoate/toluate 1,2-dioxygenase subunit alpha: benA; benzoate/toluate 1,2-dioxygenase subunit beta: benB; benzoate/toluate 1,2-dioxygenase reductase component: DJ533_10815.
6. 1,2-Dihydroxy-6-methylcyclohexa-3,5-dienecarboxylate => 2,3-Dihydroxytoluene. 1,2-Dihydroxy-6-methylcyclohexa-3,5-dienecarboxylate + NAD+ <=> 2,3-Dihydroxytoluene + NADH + CO2 + H+ (R05314, EC 1.3.1.68). Catalysed by dihydroxycyclohexadiene carboxylate dehydrogenase: DJ533_10820.
7. New starting compound: m-Methylbenzoate => 1,6-Dihydroxy-5-methylcyclohexa-2,4-dienecarboxylate. m-Methylbenzoate + NADH + Oxygen + H+ <=> 1,6-Dihydroxy-5-methylcyclohexa-2,4-dienecarboxylate + NAD+ (R05665, EC 1.14.12.-). Catalysed by benzoate/toluate 1,2-dioxygenase subunit alpha: benA; benzoate/toluate 1,2-dioxygenase subunit beta: benB; benzoate/toluate 1,2-dioxygenase reductase component: DJ533_10815.
8. 1,6-Dihydroxy-5-methylcyclohexa-2,4-dienecarboxylate => 2,3-Dihydroxytoluene. 1,6-Dihydroxy-5-methylcyclohexa-2,4-dienecarboxylate + NAD+ <=> 2,3-Dihydroxytoluene + CO2 + NADH + H+ (R05309, EC 1.3.1.-). Catalysed by dihydroxycyclohexadiene carboxylate dehydrogenase: DJ533_10820.

Reaction sequence 3
1. Catechol => cis,cis-Muconate. Catechol + Oxygen <=> cis,cis-Muconate (R00817, EC 1.13.11.1). Catalysed by catechol 1,2-dioxygenase: catA (DJ533_02035), catA (DJ533_09570).
2. cis,cis-Muconate <=> (S)-5-Oxo-2,5-dihydrofuran-2-acetate (R06989, EC 5.5.1.1). Catalysed by muconate cycloisomerase: DJ533_11830.
3. (S)-5-Oxo-2,5-dihydrofuran-2-acetate <=> 2-Oxo-2,3-dihydrofuran-5-acetate (R06990, EC 5.3.3.4). Catalysed by muconolactone D-isomerase: catC (DJ533_11835).
4. 2-Oxo-2,3-dihydrofuran-5-acetate => 3-Oxoadipate. 2-Oxo-2,3-dihydrofuran-5-acetate + H2O <=> 3-Oxoadipate (R02991, EC 3.1.1.24). Catalysed by 3-oxoadipate enol-lactonase: pcaD (DJ533_11855).

Reaction sequence 4
1. Benzene => Phenol. Benzene + Oxygen + NADH + H+ <=> Phenol + NAD+ + H2O (R10042, EC 1.14.13.244). Catalysed by phenol/toluene 2-monooxygenase (NADH) P3/A3: DJ533_01825, DJ533_11005; phenol/toluene 2-monooxygenase (NADH) P1/A1: DJ533_01835, DJ533_10995; phenol/toluene 2-monooxygenase (NADH) P2/A2: DJ533_01830, DJ533_11000; phenol/toluene 2-monooxygenase (NADH) P4/A4: DJ533_01820, DJ533_11010; phenol/toluene 2-monooxygenase (NADH) P5/A5: DJ533_01815, DJ533_11015; phenol/toluene 2-monooxygenase (NADH) P0/A0: DJ533_01840, DJ533_10990.
2. Phenol => Catechol. Phenol + Oxygen + NADH + H+ <=> Catechol + NAD+ + H2O (R10043, EC 1.14.13.244). Catalysed by phenol/toluene 2-monooxygenase (NADH) P3/A3: DJ533_01825, DJ533_11005; phenol/toluene 2-monooxygenase (NADH) P1/A1: DJ533_01835, DJ533_10995; phenol/toluene 2-monooxygenase (NADH) P2/A2: DJ533_01830, DJ533_11000; phenol/toluene 2-monooxygenase (NADH) P4/A4: DJ533_01820, DJ533_11010; phenol/toluene 2-monooxygenase (NADH) P5/A5: DJ533_01815, DJ533_11015; phenol/toluene 2-monooxygenase (NADH) P0/A0: DJ533_01840, DJ533_10990.

Reaction sequence 5 (genes listed for only part of it)
1. trans-Cinnamate => cis-3-(3-Carboxyethenyl)-3,5-cyclohexadiene-1,2-diol. trans-Cinnamate + Oxygen + NADH + H+ <=> cis-3-(3-Carboxyethenyl)-3,5-cyclohexadiene-1,2-diol + NAD+ (R06783, EC 1.14.12.19). Catalysed by 3-phenylpropionate/trans-cinnamate dioxygenase ferredoxin reductase component: DJ533_16905; 3-phenylpropionate/trans-cinnamate dioxygenase subunit alpha: DJ533_16930; 3-phenylpropionate/trans-cinnamate dioxygenase subunit beta: DJ533_16925; 3-phenylpropionate/trans-cinnamate dioxygenase ferredoxin component: DJ533_16920.
2. cis-3-(3-Carboxyethenyl)-3,5-cyclohexadiene-1,2-diol => trans-2,3-Dihydroxycinnamate. cis-3-(3-Carboxyethenyl)-3,5-cyclohexadiene-1,2-diol + NAD+ <=> trans-2,3-Dihydroxycinnamate + NADH + H+ (R06785, EC 1.3.1.87). Catalysed by 2,3-dihydroxy-2,3-dihydrophenylpropionate dehydrogenase: hcaB (DJ533_16915).
3. From the substrate of step 1: trans-Cinnamate => trans-3-Hydroxycinnamate. Reaction R06781. No gene is listed for this step.
4. trans-3-Hydroxycinnamate => trans-2,3-Dihydroxycinnamate. Reaction R06787. No gene is listed for this step.
5. trans-2,3-Dihydroxycinnamate => 2-Hydroxy-6-ketononatrienedioate. trans-2,3-Dihydroxycinnamate + Oxygen <=> 2-Hydroxy-6-ketononatrienedioate (R06788, EC 1.13.11.16). Catalysed by 2,3-dihydroxyphenylpropionate 1,2-dioxygenase: DJ533_16910.
6. 2-Hydroxy-6-ketononatrienedioate => 2-Hydroxy-2,4-pentadienoate. Reaction R06789. No gene is listed for this step.
7. 2-Hydroxy-2,4-pentadienoate => 4-Hydroxy-2-oxopentanoate. Reaction R02601 (DJ533_01790, mhpD), as in step 5 of reaction sequence 1.
8. 4-Hydroxy-2-oxopentanoate => Acetaldehyde. Reaction R00750 (dmpG), as in step 6 of reaction sequence 1.
9. Acetaldehyde => Acetyl-CoA. Reaction R00228 (DJ533_01785, DJ533_16965), as in step 7 of reaction sequence 1.

Further reactions
4-Methylbenzyl alcohol => p-Tolualdehyde. 4-Methylbenzyl alcohol + NAD+ <=> p-Tolualdehyde + NADH + H+ (R05282, EC 1.1.1.90). Catalysed by aryl-alcohol dehydrogenase: DJ533_01710, DJ533_02065.
2-Methylbenzyl alcohol => 2-Methylbenzaldehyde. 2-Methylbenzyl alcohol + NAD+ <=> 2-Methylbenzaldehyde + NADH + H+ (R05348, EC 1.1.1.90). Catalysed by aryl-alcohol dehydrogenase: DJ533_01710, DJ533_02065.
3-Methylbenzyl alcohol => 3-Methylbenzaldehyde. 3-Methylbenzyl alcohol + NAD+ <=> 3-Methylbenzaldehyde + NADH + H+ (R05347, EC 1.1.1.90). Catalysed by aryl-alcohol dehydrogenase: DJ533_01710, DJ533_02065.
5-Carboxymethyl-2-hydroxymuconate <=> 5-Carboxy-2-oxohept-3-enedioate (R04379, EC 5.3.3.10). Catalysed by 5-carboxymethyl-2-hydroxymuconate isomerase: DJ533_10065.
Benzyl alcohol => Benzaldehyde. Benzyl alcohol + NAD+ <=> Benzaldehyde + NADH + H+ (R01763, EC 1.1.1.90). Catalysed by aryl-alcohol dehydrogenase: DJ533_01710, DJ533_02065.
4-Methylcatechol => 3-Methyl-cis,cis-hexadienedioate. 4-Methylcatechol + Oxygen <=> 3-Methyl-cis,cis-hexadienedioate (R05299, EC 1.13.11.1). Catalysed by catechol 1,2-dioxygenase: catA.
3-Methyl-cis,cis-hexadienedioate <=> 3-Methylmuconolactone (R09229, EC 5.5.1.1). Catalysed by muconate cycloisomerase: DJ533_11830.
Toluate => cis-1,2-Dihydroxy-4-methylcyclohexa-3,5-diene-1-carboxylate. Toluate + Oxygen + NADPH + H+ <=> cis-1,2-Dihydroxy-4-methylcyclohexa-3,5-diene-1-carboxylate + NADP+ (R05291, EC 1.14.12.-). Catalysed by benzoate/toluate 1,2-dioxygenase subunit alpha: benA; benzoate/toluate 1,2-dioxygenase subunit beta: benB; benzoate/toluate 1,2-dioxygenase reductase component: DJ533_10815.
cis-1,2-Dihydroxy-4-methylcyclohexa-3,5-diene-1-carboxylate => 4-Methylcatechol. cis-1,2-Dihydroxy-4-methylcyclohexa-3,5-diene-1-carboxylate + NADP+ <=> 4-Methylcatechol + CO2 + NADPH + H+ (R05293, EC 1.3.1.67). Catalysed by dihydroxycyclohexadiene carboxylate dehydrogenase: DJ533_10820.
2-Carboxy-2,5-dihydro-5-oxofuran-2-acetate => 2-Oxo-2,3-dihydrofuran-5-acetate. 2-Carboxy-2,5-dihydro-5-oxofuran-2-acetate <=> 2-Oxo-2,3-dihydrofuran-5-acetate + CO2 (R03470, EC 4.1.1.44). Catalysed by 4-carboxymuconolactone decarboxylase: DJ533_12365.
Benzoate => (1R,6S)-1,6-Dihydroxycyclohexa-2,4-diene-1-carboxylate. Benzoate + NADPH + H+ + Oxygen <=> (1R,6S)-1,6-Dihydroxycyclohexa-2,4-diene-1-carboxylate + NADP+ (R05622, EC 1.14.12.10). Catalysed by benzoate/toluate 1,2-dioxygenase subunit alpha: benA; benzoate/toluate 1,2-dioxygenase subunit beta: benB; benzoate/toluate 1,2-dioxygenase reductase component: DJ533_10815.
2,3-Dihydroxytoluene => 2-Hydroxy-6-keto-2,4-heptadienoate. 2,3-Dihydroxytoluene + Oxygen <=> 2-Hydroxy-6-keto-2,4-heptadienoate (R04089, EC 1.13.11.2). Catalysed by catechol 2,3-dioxygenase: DJ533_01805.
Toluene => o-Cresol. Toluene + Oxygen + NADH + H+ <=> o-Cresol + NAD+ + H2O (R03560, EC 1.14.13.243). Catalysed by phenol/toluene 2-monooxygenase (NADH) P3/A3: DJ533_01825, DJ533_11005; phenol/toluene 2-monooxygenase (NADH) P1/A1: DJ533_01835, DJ533_10995; phenol/toluene 2-monooxygenase (NADH) P2/A2: DJ533_01830, DJ533_11000; phenol/toluene 2-monooxygenase (NADH) P4/A4: DJ533_01820, DJ533_11010; phenol/toluene 2-monooxygenase (NADH) P5/A5: DJ533_01815, DJ533_11015; phenol/toluene 2-monooxygenase (NADH) P0/A0: DJ533_01840, DJ533_10990.
o-Cresol => 2,3-Dihydroxytoluene. o-Cresol + Oxygen + NADH + H+ <=> 2,3-Dihydroxytoluene + NAD+ + H2O (R03608, EC 1.14.13.243). Catalysed by phenol/toluene 2-monooxygenase (NADH) P3/A3: DJ533_01825, DJ533_11005; phenol/toluene 2-monooxygenase (NADH) P1/A1: DJ533_01835, DJ533_10995; phenol/toluene 2-monooxygenase (NADH) P2/A2: DJ533_01830, DJ533_11000; phenol/toluene 2-monooxygenase (NADH) P4/A4: DJ533_01820, DJ533_11010; phenol/toluene 2-monooxygenase (NADH) P5/A5: DJ533_01815, DJ533_11015; phenol/toluene 2-monooxygenase (NADH) P0/A0: DJ533_01840, DJ533_10990.
Salicylate => Catechol. Salicylate + Oxygen + NADH + H+ <=> Catechol + CO2 + NAD+ + H2O (R00818, EC 1.14.13.1). Catalysed by salicylate hydroxylase: salA (DJ533_02040).
4-Hydroxyphenylacetate => 3,4-Dihydroxyphenylacetate. 4-Hydroxyphenylacetate + Oxygen + NADH + H+ <=> 3,4-Dihydroxyphenylacetate + NAD+ + H2O (R02698, EC 1.14.14.9). Catalysed by 4-hydroxyphenylacetate 3-monooxygenase: DJ533_16250.
3-Vinylcatechol => 2-Hydroxy-6-oxoocta-2,4,7-trienoate. 3-Vinylcatechol + Oxygen <=> 2-Hydroxy-6-oxoocta-2,4,7-trienoate (R05404, EC 1.13.11.2). Catalysed by catechol 2,3-dioxygenase: DJ533_01805.
2-Hydroxy-6-oxoocta-2,4,7-trienoate => Acrylic acid + 2-Hydroxy-2,4-pentadienoate. 2-Hydroxy-6-oxoocta-2,4,7-trienoate + H2O <=> 2-Hydroxy-2,4-pentadienoate + Acrylic acid (R05362, EC 3.7.1.9). Catalysed by 2-hydroxymuconate-semialdehyde hydrolase: DJ533_01800, DJ533_16950.
1-Hydroxy-2-naphthoate => Naphthalene-1,2-diol. 1-Hydroxy-2-naphthoate + NADH + H+ + Oxygen <=> Naphthalene-1,2-diol + CO2 + NAD+ + H2O (R05632, EC 1.14.13.1). Catalysed by salicylate hydroxylase: salA.
3-(2,3-Dihydroxyphenyl)propanoate => 2-Hydroxy-6-oxonona-2,4-diene-1,9-dioate. 3-(2,3-Dihydroxyphenyl)propanoate + Oxygen <=> 2-Hydroxy-6-oxonona-2,4-diene-1,9-dioate (R04376, EC 1.13.11.16). Catalysed by 2,3-dihydroxyphenylpropionate 1,2-dioxygenase: DJ533_16910.
Phenylpropanoate => cis-3-(Carboxy-ethyl)-3,5-cyclo-hexadiene-1,2-diol. Phenylpropanoate + Oxygen + NADH + H+ <=> cis-3-(Carboxy-ethyl)-3,5-cyclo-hexadiene-1,2-diol + NAD+ (R06782, EC 1.14.12.19). Catalysed by 3-phenylpropionate/trans-cinnamate dioxygenase ferredoxin reductase component: DJ533_16905; 3-phenylpropionate/trans-cinnamate dioxygenase subunit alpha: DJ533_16930; 3-phenylpropionate/trans-cinnamate dioxygenase subunit beta: DJ533_16925; 3-phenylpropionate/trans-cinnamate dioxygenase ferredoxin component: DJ533_16920.
cis-3-(Carboxy-ethyl)-3,5-cyclo-hexadiene-1,2-diol => 3-(2,3-Dihydroxyphenyl)propanoate. cis-3-(Carboxy-ethyl)-3,5-cyclo-hexadiene-1,2-diol + NAD+ <=> 3-(2,3-Dihydroxyphenyl)propanoate + NADH + H+ (R06784, EC 1.3.1.87). Catalysed by 2,3-dihydroxy-2,3-dihydrophenylpropionate dehydrogenase: hcaB.
3-Methylsalicylate => 2,3-Dihydroxytoluene. 3-Methylsalicylate + Oxygen + NADH + H+ <=> 2,3-Dihydroxytoluene + NAD+ + CO2 + H2O (R06915, EC 1.14.13.1). Catalysed by salicylate hydroxylase: salA.
1-Hydroxymethylnaphthalene => 1-Naphthaldehyde. 1-Hydroxymethylnaphthalene + NAD+ <=> 1-Naphthaldehyde + NADH + H+ (R06917, EC 1.1.1.1). Catalysed by S-(hydroxymethyl)glutathione dehydrogenase / alcohol dehydrogenase: DJ533_09795; alcohol dehydrogenase: DJ533_10080.
(2-Naphthyl)methanol => 2-Naphthaldehyde. (2-Naphthyl)methanol + NAD+ <=> 2-Naphthaldehyde + NADH + H+ (R06927, EC 1.1.1.1). Catalysed by S-(hydroxymethyl)glutathione dehydrogenase / alcohol dehydrogenase: DJ533_09795; alcohol dehydrogenase: DJ533_10080.
2-Fluorobenzoate => 6-Fluorocyclohexadiene-cis,cis-1,2-diol-1-carboxylate. 2-Fluorobenzoate + NADH + H+ + Oxygen <=> 6-Fluorocyclohexadiene-cis,cis-1,2-diol-1-carboxylate + NAD+ (R08101, EC 1.14.12.10). Catalysed by benzoate/toluate 1,2-dioxygenase subunit alpha: benA; benzoate/toluate 1,2-dioxygenase subunit beta: benB; benzoate/toluate 1,2-dioxygenase reductase component: DJ533_10815.
3-Fluorobenzoate => 5-Fluorocyclohexadiene-cis,cis-1,2-diol-1-carboxylate. 3-Fluorobenzoate + NADH + H+ + Oxygen <=> 5-Fluorocyclohexadiene-cis,cis-1,2-diol-1-carboxylate + NAD+ (R08109, EC 1.14.12.10). Catalysed by benzoate/toluate 1,2-dioxygenase subunit alpha: benA; benzoate/toluate 1,2-dioxygenase subunit beta: benB; benzoate/toluate 1,2-dioxygenase reductase component: DJ533_10815.
5-Fluorocyclohexadiene-cis,cis-1,2-diol-1-carboxylate => 4-Fluorocatechol. 5-Fluorocyclohexadiene-cis,cis-1,2-diol-1-carboxylate + NAD+ <=> 4-Fluorocatechol + NADH + CO2 + H+ (R08112, EC 1.3.1.25). Catalysed by dihydroxycyclohexadiene carboxylate dehydrogenase: DJ533_10820.
4-Fluorobenzoate => 4-Fluorocyclohexadiene-cis,cis-1,2-diol-1-carboxylate. 4-Fluorobenzoate + NADH + H+ + Oxygen <=> 4-Fluorocyclohexadiene-cis,cis-1,2-diol-1-carboxylate + NAD+ (R08110, EC 1.14.12.10). Catalysed by benzoate/toluate 1,2-dioxygenase subunit alpha: benA; benzoate/toluate 1,2-dioxygenase subunit beta: benB; benzoate/toluate 1,2-dioxygenase reductase component: DJ533_10815.
4-Fluorocyclohexadiene-cis,cis-1,2-diol-1-carboxylate => 4-Fluorocatechol. 4-Fluorocyclohexadiene-cis,cis-1,2-diol-1-carboxylate + NAD+ <=> 4-Fluorocatechol + NADH + CO2 + H+ (R08113, EC 1.3.1.25). Catalysed by dihydroxycyclohexadiene carboxylate dehydrogenase: DJ533_10820.

The pathway described above: Degradation of aromatic compounds - Acinetobacter defluvii
KEGG pathway adv01220
Class: Pathway map

Microorganisms are known to be capable of degrading diverse chemical substances including man-made chemicals in the environment that are mostly aromatic compounds. This diagram illustrates combination patterns of reaction modules for biodegradation of aromatic compounds, consisting of three main types of ring dihydroxylation modules, followed by meta- or ortho-cleavage modules, together with an optional preprocessing module for converting methyl group to carboxyl group on the aromatic ring.

Modules complete in this genome
Benzene degradation, benzene => catechol (M00548)
Benzoate degradation, benzoate => catechol / methylbenzoate => methylcatechol (M00551)
Catechol ortho-cleavage, catechol => 3-oxoadipate (M00568)
Catechol meta-cleavage, catechol => acetyl-CoA / 4-methylcatechol => propanoyl-CoA (M00569)
